Anaerofustis stercorihominis DSM 17244 (cgj-tang/MAMBO_MCMC_run): Valine, leucine, and isoleucine metabolism
Organism: Anaerofustis stercorihominis DSM 17244
19 reactions and 15 genes.
The model file names no subsystems; reactions are grouped by the subsystem or pathway that their identifiers have in BiGG, VMH, KEGG or MetaCyc, so a group may be only a fragment of its pathway.

1. acyl-CoA dehydrogenase (Isobutiryl-CoA) (ACOADH2), EC 1.3.8.1
   2 isobutyryl-CoA(4-) + O2 => 2 2-Methylprop-2-enoyl-CoA + 2 H2O  (cytosol)
   Genes: 6666666.58838.peg.110 [g40] or 6666666.58838.peg.1147 [g41] or 6666666.58838.peg.112 [g42]

2. dihydroxy-acid dehydratase (2,3-dihydroxy-3-methylbutanoate) (DHAD1), EC 4.2.1.9
   (R)-2,3-Dihydroxy-3-methylbutanoate => 3-methyl-2-oxobutanoate + H2O  (cytosol)
   Genes: 6666666.58838.peg.983 [g146]

3. 3-methyl-2-oxobutanoate synthase (3MOBS), EC 2.3.3.13, 4.1.3.12
   3-Carboxy-3-hydroxy-4-methylpentanoate + CoA + H+ <=> 3-methyl-2-oxobutanoate + Acetyl-CoA + H2O  (cytosol)
   Genes: 6666666.58838.peg.1793 [g5]

4. valine transaminase (VALTA), EC 2.6.1.42
   2-Oxoglutarate + L-valine <=> 3-methyl-2-oxobutanoate + L-glutamate(1-)  (cytosol)
   Genes: 6666666.58838.peg.728 [g277]

5. isoleucine transaminase (ILETA), EC 2.6.1.42
   2-Oxoglutarate + L-isoleucine <=> 3-methyl-2-oxopentanoate + L-glutamate(1-)  (cytosol)
   Genes: 6666666.58838.peg.728 [g277]

6. leucine transaminase (LEUTA), EC 2.6.1.6
   2-Oxoglutarate + L-leucine <=> 4-methyl-2-oxopentanoate + L-glutamate(1-)  (cytosol)
   Genes: 6666666.58838.peg.728 [g277]

7. 3-isopropylmalate dehydrogenase (EC 1.1.1.85) (IPMDr)
   3-Carboxy-2-hydroxy-4-methylpentanoate + NAD+ <=> 3-Carboxy-4-methyl-2-oxopentanoate + H+ + NADH  (cytosol)
   Genes: 6666666.58838.peg.1796 [g286]

8. 3-isopropylmalate dehydratase (IPPMIa), EC 4.2.1.33
   3-Carboxy-2-hydroxy-4-methylpentanoate <=> 2-Isopropylmaleate + H2O  (cytosol)
   Genes: 6666666.58838.peg.1794 [g287] and 6666666.58838.peg.1795 [g288]

9. 2-isopropylmalate hydratase (IPPMIb), EC 4.2.1.33
   2-Isopropylmaleate + H2O <=> 3-Carboxy-3-hydroxy-4-methylpentanoate  (cytosol)
   Genes: 6666666.58838.peg.1794 [g287] and 6666666.58838.peg.1795 [g288]

10. ketol-acid reductoisomerase (2,3-dihydroxy-3-methylbutanoate) (KARA1), EC 1.1.1.86
   (R)-2,3-Dihydroxy-3-methylbutanoate + NADP+ <=> (S)-2-Acetolactate + H+ + NADPH  (cytosol)
   Genes: 6666666.58838.peg.984 [g1]

11. (S)-2-Acetolactate isomerase (ALACI), EC 5.4.99.3, 1.1.1.86
   (S)-2-Acetolactate <=> 2-Oxo-3-hydroxyisovalerate  (cytosol)
   Genes: 6666666.58838.peg.984 [g1]

12. ketol-acid reductoisomerase (2,3-dihydroxy-3-methylbutanoate) (KARA3), EC 1.1.1.86
   (R)-2,3-Dihydroxy-3-methylbutanoate + NADP+ <=> 2-Oxo-3-hydroxyisovalerate + H+ + NADPH  (cytosol)
   Genes: 6666666.58838.peg.984 [g1]

13. L-threonine deaminase (THRD_L), EC 4.3.1.19
   L-threonine => 2-Oxobutanoate + Ammonium  (cytosol)
   Genes: 6666666.58838.peg.55 [g442]

14. (S)-2-Aceto-2-hydroxybutanoate pyruvate-lyase (carboxylating) (ACHBPL), EC 2.2.1.6
   2-Oxobutanoate + Hydroxy ethyl Thiamin diphosphate <=> (S)-2-Aceto-2-hydroxybutanoate + Thiamine diphosphate  (cytosol)
   Genes: 6666666.58838.peg.985 [g36] and 6666666.58838.peg.986 [g37]

15. (S)-2-Aceto-2-hydroxybutanoate isomerase (2AHBUTI), EC 1.1.1.86, 5.4.99.3
   (S)-2-Aceto-2-hydroxybutanoate <=> (R)-3-Hydroxy-3-methyl-2-oxopentanoate  (cytosol)
   Genes: 6666666.58838.peg.984 [g1]

16. (R)-2,3-Dihydroxy-3-methylpentanoate:NADP+ oxidoreductase (23DHMPO), EC 1.1.1.86
   (R)-2,3-Dihydroxy-3-methylpentanoate + NADP+ <=> (R)-3-Hydroxy-3-methyl-2-oxopentanoate + H+ + NADPH  (cytosol)
   Genes: 6666666.58838.peg.984 [g1]

17. ketol-acid reductoisomerase (2-Acetolactate) (KARA2), EC 1.1.1.86
   (S)-2-Aceto-2-hydroxybutanoate + H+ + NADPH <=> (R)-2,3-Dihydroxy-3-methylpentanoate + NADP+  (cytosol)
   Genes: 6666666.58838.peg.984 [g1]

18. Dihydroxy-acid dehydratase (2,3-dihydroxy-3-methylpentanoate) (DHAD2), EC 4.2.1.9
   (R)-2,3-Dihydroxy-3-methylpentanoate => 3-methyl-2-oxopentanoate + H2O  (cytosol)
   Genes: 6666666.58838.peg.983 [g146]

19. Lipoamide synthase (LPAMS), EC 1.2.4.1
   S-Acetyldihydrolipoamide + Thiamine diphosphate => Hydroxy ethyl Thiamin diphosphate + lipoamide  (cytosol)
   Genes: 6666666.58838.peg.388 [g294] and 6666666.58838.peg.2162 [g295]

Genes: 6666666.58838.peg.984, 6666666.58838.peg.1793, 6666666.58838.peg.985, 6666666.58838.peg.986, 6666666.58838.peg.110, 6666666.58838.peg.1147, 6666666.58838.peg.112, 6666666.58838.peg.983, 6666666.58838.peg.728, 6666666.58838.peg.1796, 6666666.58838.peg.1794, 6666666.58838.peg.1795, 6666666.58838.peg.388, 6666666.58838.peg.2162, 6666666.58838.peg.55